EMBL GEMs bacterium endosymbiont of Pedicinus badii PRUG: Murein Recycling
Organism: bacterium endosymbiont of Pedicinus badii PRUG
11 reactions and 3 genes.
The model file names no subsystems; reactions are grouped by the subsystem or pathway that their identifiers have in BiGG, VMH, KEGG or MetaCyc, so a group may be only a fragment of its pathway.

1. N-acetylglucosamine kinase (ACGAMK), EC 2.7.1.59
   N-Acetyl-D-glucosamine + ATP -> N-Acetyl-D-glucosamine 6-phosphate + ADP + H+  (cytosol)

2. Murein D,D-endopeptidase (murein4px4px4p) (periplasm) (MDDEP4pp)
   H2O + Three disacharide linked murein units (tetrapeptide crosslinked tetrapeptide (A2pm->D-ala) & tetrapeptide corsslinked tetrapeptide (A2pm->D-ala)) (middle of chain) -> Three disacharide linked murein units (tetrapeptide crosslinked tetrapeptide (A2pm->D-ala), one uncrosslinked tetrapaptide) (middle of chain)  (periplasm)

3. Murein lytic transglycosylase (murein4px4p4p) (periplasm) (MLTGY4pp)
   Three disacharide linked murein units (tetrapeptide crosslinked tetrapeptide (A2pm->D-ala), one uncrosslinked tetrapaptide) (middle of chain) -> N-Acetyl-D-glucosamine(anhydrous)N-Acetylmuramyl-tetrapeptide + Two disacharide linked murein units, tetrapeptide corsslinked tetrapeptide (A2pm->D-ala) (middle of chain)  (periplasm)
   Genes: WP_080872745.1

4. N-Acetyl-D-glucosamine(anhydrous)N-Acetylmuramyl-tetrapeptide amidase (periplasm) (AGM4PApp)
   N-Acetyl-D-glucosamine(anhydrous)N-Acetylmuramyl-tetrapeptide + H2O -> L-alanine-D-glutamate-meso-2,6-diaminoheptanedioate-D-alanine + N-Acetyl-D-glucosamine(anhydrous)N-Acetylmuramic acid  (periplasm)

5. Murein D,D-endopeptidase (murein4px4p) (periplasm) (MDDEP1pp)
   H2O + Two disacharide linked murein units, tetrapeptide corsslinked tetrapeptide (A2pm->D-ala) (middle of chain) -> Two linked disacharide tetrapeptide murein units (uncrosslinked, middle of chain)  (periplasm)

6. Murein lytic transglycosylase (murein4p4p) (periplasm) (MLTGY1pp)
   Two linked disacharide tetrapeptide murein units (uncrosslinked, middle of chain) -> 2 N-Acetyl-D-glucosamine(anhydrous)N-Acetylmuramyl-tetrapeptide  (periplasm)
   Genes: WP_080872745.1

7. Murein L,D-endopeptidase (murein3px3p) (periplasm) (MLDEP1pp)
   H2O + Two disacharide linked murein units, tripeptide crosslinked tripeptide (A2pm->A2pm) (middle of chain) -> Two linked disacharide tripeptide murein units (uncrosslinked, middle of chain)  (periplasm)
   Genes: WP_080872398.1 or WP_080872436.1

8. Murein lytic transglycosylase (murein3p3p) (periplasm) (MLTGY3pp)
   Two linked disacharide tripeptide murein units (uncrosslinked, middle of chain) -> 2 N-Acetyl-D-glucosamine(anhydrous)N-Acetylmuramyl-tripeptide  (periplasm)
   Genes: WP_080872745.1

9. N-Acetyl-D-glucosamine(anhydrous)N-Acetylmuramyl-tripeptide amidase (periplasm) (AGM3PApp)
   N-Acetyl-D-glucosamine(anhydrous)N-Acetylmuramyl-tripeptide + H2O -> L-alanine-D-glutamate-meso-2,6-diaminoheptanedioate + N-Acetyl-D-glucosamine(anhydrous)N-Acetylmuramic acid  (periplasm)

10. Murein L,D-endopeptidase (murein5px3p) (periplasm) (MLDEP2pp)
   H2O + Two disacharide linked murein units, pentapeptide corsslinked tripeptide (A2pm->A2pm) (middle of chain) -> Two linked disacharide pentapeptide and tripeptide murein units (uncrosslinked, middle of chain)  (periplasm)
   Genes: WP_080872398.1 or WP_080872436.1

11. Murein lytic transglycosylase (murein4p3p) (periplasm) (MLTGY2pp)
   Two linked disacharide tetrapeptide and tripeptide murein units (uncrosslinked, middle of chain) -> N-Acetyl-D-glucosamine(anhydrous)N-Acetylmuramyl-tripeptide + N-Acetyl-D-glucosamine(anhydrous)N-Acetylmuramyl-tetrapeptide  (periplasm)
   Genes: WP_080872745.1